BC04_62 (blhansen/GEM_method_review): Inositol phosphate metabolism
Organism: an organism or community that the file does not name
5 reactions and 25 genes.
The model file names no subsystems; reactions are grouped by the subsystem or pathway that their identifiers have in BiGG, VMH, KEGG or MetaCyc, so a group may be only a fragment of its pathway.

reaction | equation | compartment | EC | gene rule | PMID
PI45PLC: phosphatidylinositol 4,5-bisphosphate phospholipase C | water + 1-phosphatidyl-1D-myo-inositol 4,5-bisphosphate => diglyceride + 6 proton + 1D-myo-inositol 1,4,5-trisphosphate(6-) | cytoplasm | - | HGNC:15917 or HGNC:17175 or HGNC:19218 or HGNC:26462 or HGNC:29037 or HGNC:29185 or HGNC:9055 or HGNC:9056 or HGNC:9059 or HGNC:9060 or HGNC:9061 or HGNC:9062 or HGNC:9063 or HGNC:9065 or HGNC:9066 | -
MI145PK: inositol-1,4,5-trisphosphate 3-kinase | ATP(4-) + 1D-myo-inositol 1,4,5-trisphosphate(6-) => ADP(3-) + proton + 1D-myo-inositol 1,3,4,5-tetrakisphosphate(8-) | cytoplasm | - | HGNC:14897 or HGNC:6178 or HGNC:6179 | -
MI1345PP: inositol-1,3,4,5-trisphosphate 5-phosphatase | water + 1D-myo-inositol 1,3,4,5-tetrakisphosphate(8-) => 1D-myo-inositol 1,3,4-trisphosphate(6-) + hydrogenphosphate | cytoplasm | - | HGNC:11503 or HGNC:21474 or HGNC:6076 or HGNC:6077 or HGNC:6079 or HGNC:6080 or HGNC:8956 | -
MI134P4P: inositol-1,3,4-trisphosphate 4-phosphatase | water + 1D-myo-inositol 1,3,4-trisphosphate(6-) => myo-inositol 1,3-bisphosphate + hydrogenphosphate | cytoplasm | 3.1.3.66 | - | -
MI13PP: inositol-1,3-bisphosphate 3-phosphatase | water + myo-inositol 1,3-bisphosphate => 1D-myo-inositol 1-phosphate(2-) + hydrogenphosphate | cytoplasm | 3.1.3.64 | - | -